# Cardiolipin Biosynthesis CL(16:0/16:0/16:0/18:2(9Z,12Z)) (SMP0080871, PW081887)

Organism: Arabidopsis thaliana
Category: Metabolite Pathway / Metabolic

## Reactions and transport
1. NADH + Dihydroxyacetone phosphate + Hydrogen Ion => NAD + Glycerol 3-phosphate; catalysed by Glycerol-3-phosphate dehydrogenase [NAD(+)], chloroplastic (DHAPRD)
2. Palmityl-CoA + Glycerol 3-phosphate => Coenzyme A + LPA(16:0/0:0); catalysed by glycerol-3-phosphate acyltransferase 1 (GPAT1)
3. Palmityl-CoA + LPA(16:0/0:0) => Coenzyme A + PA(16:0/16:0); catalysed by 1-acyl-sn-glycerol-3-phosphate acyltransferase 3 (LPAT3)
4. Transport: PA(16:0/16:0) [Mitochondrial Outer Membrane] => PA(16:0/16:0) [Mitochondrial Inner Membrane]
5. Cytidine triphosphate + PA(16:0/16:0) => Pyrophosphate + CDP-DG(16:0/16:0); catalysed by Phosphatidate cytidylyltransferase 1 (CDS1); EC 2.7.7.41
6. Glycerol 3-phosphate + CDP-DG(16:0/16:0) => Cytidine monophosphate + PGP(16:0/16:0); catalysed by CDP-diacylglycerol--glycerol-3-phosphate 3-phosphatidyltransferase 1, chloroplastic (PGP1); EC 2.7.8.5
7. Water + PGP(16:0/16:0) => PG(16:0/16:0) + Phosphate; catalysed by Putative dual specificity protein phosphatase DSP8 (AT2G35680)
8. PG(16:0/16:0) + CDP-DG(16:0/18:2(9Z,12Z)) => Cytidine monophosphate + CL(16:0/16:0/16:0/18:2(9Z,12Z)); catalysed by Cardiolipin synthase (CMP-forming), mitochondrial (CLS)

## Linked pathways
Glycolysis via Dihydroxyacetone phosphate

## Proteins
Cardiolipin synthase (CMP-forming), mitochondrial (CLS, Q93YW7); Phosphatidate cytidylyltransferase 1 (CDS1, O04928); 1-acyl-sn-glycerol-3-phosphate acyltransferase 3 (LPAT3, Q9SYC8); Putative dual specificity protein phosphatase DSP8 (AT2G35680, Q9ZQP1); glycerol-3-phosphate acyltransferase 1 (GPAT1, Q9SHJ5); CDP-diacylglycerol--glycerol-3-phosphate 3-phosphatidyltransferase 1, chloroplastic (PGP1, O80952); Glycerol-3-phosphate dehydrogenase [NAD(+)] 1, chloroplastic (DHAPRD, Q9SCX9)

## Metabolites
CDP-DG(16:0/16:0); CDP-DG(16:0/18:2(9Z,12Z)); CL(16:0/16:0/16:0/18:2(9Z,12Z)); Coenzyme A; Cytidine monophosphate; Cytidine triphosphate; Dihydroxyacetone phosphate; Glycerol 3-phosphate; Hydrogen Ion; LPA(16:0/0:0); NAD; NADH; PA(16:0/16:0); PG(16:0/16:0); PGP(16:0/16:0); Palmityl-CoA; Phosphate; Pyrophosphate; Water

## Summary
Cardiolipin (CL) is an important component of the inner mitochondrial membrane, and it is essential for the optimal function of numerous enzymes that are involved in mitochondrial energy metabolism (Wikipedia). Cardiolipin biosynthesis occurs mainly in the mitochondria. All membrane-localized enzymes are coloured dark green in the image. First, dihydroxyacetone phosphate (or glycerone phosphate) from glycolysis is used by the chloroplastic enzyme glycerol-3-phosphate dehydrogenase [NAD(+)] to synthesize sn-glycerol 3-phosphate. Second, the mitochondrial enzyme glycerol-3-phosphate acyltransferase esterifies an acyl-group to the sn-1 position of sn-glycerol 3-phosphate to form 1-acyl-sn-glycerol 3-phosphate (lysophosphatidic acid or LPA). Third, the enzyme 1-acyl-sn-glycerol-3-phosphate acyltransferase converts LPA into phosphatidic acid (PA or 1,2-diacyl-sn-glycerol 3-phosphate) by esterifying an acyl-group to the sn-2 position of the glycerol backbone. PA is then transferred to the inner mitochondrial membrane to continue cardiolipin synthesis. Fourth, magnesium-dependent phosphatidate cytidylyltransferase catalyzes the conversion of PA into CDP-diacylglycerol. Fifth, CDP-diacylglycerol--glycerol-3-phosphate 3-phosphatidyltransferase synthesizes phosphatidylglycerophosphate (PGP). Sixth, phosphatidylglycerophosphatase and protein-tyrosine phosphatase dephosphorylates PGP to form phosphatidylglycerol (PG). Last, cardiolipin synthase catalyzes the synthesis of cardiolipin by transferring a phosphatidyl group from a second CDP-diacylglycerol to PG. It requires a divalent metal cation cofactor.

## References
PMID 22409430, PMID 22303259, PMID 9628582, PMID 27862469, PMID 14593172, PMID 12897259, PMID 11130712, PMID 14993207, PMID 9085581, PMID 12068104, PMID 10617197